4_gapfilling_aucome (AuReMe/MeneVal): L-selenocysteine biosynthesis I (bacteria)
Organism: an organism or community that the file does not name
3 reactions and 3 genes.

- H2O + selenide + ATP -> selenophosphate + phosphate + AMP in the cytosol. Selenide,water dikinase, encoded by c2167.
- selenophosphate + an L-seryl-[tRNAsec] -> phosphate + an L-selenocysteinyl-[tRNAsec] in the cytosol. L-seryl-tRNA(Sec) selenium transferase, encoded by c4412.
- L-serine + a tRNAsec + ATP -> an L-seryl-[tRNAsec] + diphosphate + AMP in the cytosol. Seryl-tRNA synthetase, encoded by c1030.